AGORA2 Ruminococcus bicirculans ERR1022485: Ubiquinone and other terpenoid-quinone biosynthesis
Organism: Ruminococcus bicirculans ERR1022485
13 reactions.

1. Chorismate pyruvate lyase, EC 4.1.3.40
   chorismate => 4-hydroxybenzoate + Pyruvate  (cytosol)

2. Hydroxybenzoate octaprenyltransferase, EC 2.5.1.39
   4-hydroxybenzoate + all-trans-Octaprenyl diphosphate => 3-Octaprenyl-4-hydroxybenzoate + Diphosphate  (cytosol)

3. Octaprenyl-hydroxybenzoate decarboxylase, EC 4.1.1.-
   3-Octaprenyl-4-hydroxybenzoate + H+ => 2-Octaprenylphenol + CO2  (cytosol)

4. 2-Octaprenylphenol hydroxylase (anaerobic)
   2-Octaprenylphenol + 2 ATP + 3 H2O + NAD+ => 2-Octaprenyl-6-hydroxyphenol + 2 ADP + 3 H+ + NADH + 2 phosphate  (cytosol)

5. 2-octaprenyl-6-hydroxyphenol methylase, EC 2.1.1.222, 2.1.1.64
   2-Octaprenyl-6-hydroxyphenol + S-Adenosyl-L-methionine => 2-Octaprenyl-6-methoxyphenol + S-Adenosyl-L-homocysteine + H+  (cytosol)

6. 2-octaprenyl-6-methoxyphenol hydroxylase (anaerobic), EC 1.14.13.-
   2-Octaprenyl-6-methoxyphenol + 2 ATP + 3 H2O + NAD+ => 2-Octaprenyl-6-methoxy-1,4-benzoquinol + 2 ADP + 3 H+ + NADH + 2 phosphate  (cytosol)

7. 2-Octaprenyl-6-methoxy-benzoquinol methylase, EC 2.1.1.201
   2-Octaprenyl-6-methoxy-1,4-benzoquinol + S-Adenosyl-L-methionine => 2-Octaprenyl-3-methyl-6-methoxy- 1,4-benzoquinol + S-Adenosyl-L-homocysteine + H+  (cytosol)

8. 2-Octaprenyl-3-methyl-6-methoxy-1,4-benzoquinol hydroxylase (anaerobic), EC 1.14.13.-
   2-Octaprenyl-3-methyl-6-methoxy- 1,4-benzoquinol + 2 ATP + 3 H2O + NAD+ => 2-Octaprenyl-3-methyl-5-hydroxy-6-methoxy-1,4-benzoquinol + 2 ADP + 3 H+ + NADH + 2 phosphate  (cytosol)

9. 3-Dimethylubiquinonol 3-methyltransferase, EC 2.1.1.64
   2-Octaprenyl-3-methyl-5-hydroxy-6-methoxy-1,4-benzoquinol + S-Adenosyl-L-methionine => S-Adenosyl-L-homocysteine + H+ + Ubiquinol-8  (cytosol)

10. S-adenosylmethione:2-demthylmenaquinone methyltransferase (menaquinone 7), reversed, EC 2.1.1.163
   S-Adenosyl-L-homocysteine + H+ + Menaquinone 7 => 2-Demethylmenaquinone 7 + S-Adenosyl-L-methionine  (cytosol)

11. 1,4-dihydroxy-2-naphthoate polyprenyltransferase, EC 2.5.1.74
   2-Demethylmenaquinone 7 + CO2 + NADH + Diphosphate => 1,4-Dihydroxy-2-naphthoate + all-trans-Heptaprenyl diphosphate + NAD+  (cytosol)

12. 1,4-dihydroxy-2-naphthoate octaprenyltransferase, EC 2.5.1.74
   1,4-Dihydroxy-2-naphthoate + H+ + all-trans-Octaprenyl diphosphate => 2-Demethylmenaquinol 8 + CO2 + Diphosphate  (cytosol)

13. S-adenosylmethione:2-demthylmenaquinone methyltransferase (menaquinone 8)
   2-Demethylmenaquinone 8 + S-Adenosyl-L-methionine => S-Adenosyl-L-homocysteine + H+ + Menaquinone 8  (cytosol)